Cardiolipin Biosynthesis CL(i-12:0/i-14:0/a-17:0/19:0) (SMP0390252)

Organism: Homo sapiens
Category: Metabolite Pathway / Metabolic

Summary
Cardiolipin (CL) is an important component of the inner mitochondrial membrane where it constitutes about 20% of the total lipid composition. It is essential for the optimal function of numerous enzymes that are involved in mitochondrial energy metabolism (Wikipedia). Cardiolipin biosynthesis occurs mainly in the mitochondria, but there also exists an alternative synthesis route for CDP-diacylglycerol that takes place in the endoplasmic reticulum. This second route may supplement this pathway. All membrane-localized enzymes are coloured dark green in the image. First, dihydroxyacetone phosphate (or glycerone phosphate) from glycolysis is used by the cytosolic enzyme glycerol-3-phosphate dehydrogenase [NAD(+)] to synthesize sn-glycerol 3-phosphate. Second, the mitochondrial outer membrane enzyme glycerol-3-phosphate acyltransferase esterifies an acyl-group to the sn-1 position of sn-glycerol 3-phosphate to form 1-acyl-sn-glycerol 3-phosphate (lysophosphatidic acid or LPA). Third, the enzyme 1-acyl-sn-glycerol-3-phosphate acyltransferase converts LPA into phosphatidic acid (PA or 1,2-diacyl-sn-glycerol 3-phosphate) by esterifying an acyl-group to the sn-2 position of the glycerol backbone. PA is then transferred to the inner mitochondrial membrane to continue cardiolipin synthesis. Fourth, magnesium-dependent phosphatidate cytidylyltransferase catalyzes the conversion of PA into CDP-diacylglycerol. Fifth, CDP-diacylglycerol--glycerol-3-phosphate 3-phosphatidyltransferase synthesizes phosphatidylglycerophosphate (PGP). Sixth, phosphatidylglycerophosphatase and protein-tyrosine phosphatase dephosphorylates PGP to form phosphatidylglycerol (PG). Last, cardiolipin synthase catalyzes the synthesis of cardiolipin by transferring a phosphatidyl group from a second CDP-diacylglycerol to PG. It requires a divalent metal cation cofactor.

Reactions among these elements
1. Dihydroxyacetone phosphate + NADH => Glycerol 3-phosphate + NAD; enzyme: Glycerol-3-phosphate dehydrogenase [NAD(+)], cytoplasmic (GPD1)
2. Isododecanoyl-CoA + Glycerol 3-phosphate => Coenzyme A + LysoPA(i-12:0/0:0); enzyme: Glycerol-3-phosphate acyltransferase (GPAM)
3. LysoPA(i-12:0/0:0) + Isotetradecanoyl-CoA => PA(i-12:0/i-14:0) + Coenzyme A; enzyme: 1-Acyl-sn-glycerol-3-phosphate acyltransferase epsilon (AGPAT5)
4. Cytidine triphosphate + PA(i-12:0/i-14:0) => Pyrophosphate + CDP-DG(i-12:0/i-14:0); enzyme: Phosphatidate cytidylyltransferase 2 (CDS2)
5. CDP-DG(i-12:0/i-14:0) + Glycerol 3-phosphate => PGP(i-12:0/i-14:0) + Cytidine monophosphate; enzyme: CDP-diacylglycerol--glycerol-3-phosphate 3-phosphatidyltransferase, mitochondrial (PGS1)

Proteins
Glycerol-3-phosphate dehydrogenase [NAD(+)], cytoplasmic (GPD1, P21695); 1-Acyl-sn-glycerol-3-phosphate acyltransferase epsilon (AGPAT5, Q9NUQ2); Phosphatidate cytidylyltransferase 2 (CDS2, O95674); CDP-diacylglycerol--glycerol-3-phosphate 3-phosphatidyltransferase, mitochondrial (PGS1, Q32NB8); Phosphatidylglycerophosphatase and protein-tyrosine phosphatase 1 (PTPMT1, Q8WUK0); Cardiolipin synthase (CRLS1, Q9UJA2); Glycerol-3-phosphate acyltransferase

Genes in the diagram
GPAM

Metabolites
CDP-DG(i-12:0/i-14:0); Coenzyme A; Cytidine monophosphate; Cytidine triphosphate; Dihydroxyacetone phosphate; Glycerol 3-phosphate; Hydrogen Ion; Isododecanoyl-CoA; Isotetradecanoyl-CoA; LysoPA(i-12:0/0:0); NAD; NADH; PA(i-12:0/i-14:0); PG(16:0/16:0); PGP(i-12:0/i-14:0); Phosphate; Pyrophosphate; Water

References
PMID 16678169, PMID 21173190, PMID 22409430, PMID 18238778, PMID 16460752, PMID 24549054, PMID 7772607, PMID 14702039, PMID 17974005